Synthesis and degradation of ketone bodies in Burkholderia cepacia GG4
Subsystem of Path2Models BMID000000142281, a genome-scale metabolic model of Burkholderia cepacia GG4. It holds 5 reactions and 13 genes.
The model assigns no subsystems; reactions are grouped by the KEGG pathway of their KEGG reaction, so a group may be only a fragment of its pathway. Arrows are two-way because the pipeline did not curate directions.

reaction | equation | compartment | EC | gene rule | PMID
MNXR943_i: (R)-3-Hydroxybutanoate:NAD+ oxidoreductase | (R)-3-hydroxybutanoate + NAD(+) ⇌ H(+) + NADH(2-) + acetoacetate | intracellular | 1.1.1.30 | GEM_1204 or GEM_5549 | -
MNXR2984_i: (S)-3-hydroxy-3-methylglutaryl-CoA acetoacetate-lyase (acetyl-CoA-forming) | acetoacetate + acetyl-CoA(4-) ⇌ (3S)-3-hydroxy-3-methylglutaryl-CoA(5-) | intracellular | 4.1.3.4 | GEM_0481 or GEM_1716 | -
MNXR472_i: Acetoacetate carboxy-lyase (acetone-forming) | H(+) + acetoacetate ⇌ CO(2) + acetone | intracellular | 4.1.1.4 | GEM_5548 | -
MNXR3946_i: succinyl-CoA:acetoacetate CoA-transferase | acetoacetate + succinyl-CoA(5-) ⇌ acetoacetyl-CoA(4-) + succinate(2-) | intracellular | 2.8.3.5 | GEM_1962 or GEM_1963 | -
MNXR341_i: Acetyl-CoA:acetyl-CoA C-acetyltransferase | CoA + acetoacetyl-CoA(4-) ⇌ 2 acetyl-CoA(4-) | intracellular | 2.3.1.16, 2.3.1.9 | GEM_1523 or GEM_1636 or GEM_2982 or GEM_4087 or GEM_4093 or GEM_4665 | -